Alcanivorax-pacificus (paromita98/RECONSTRUCTION-OF-GENOME-SCALE-METABOLIC-MODEL): L-arginine degradation IX (arginine:pyruvate transaminase pathway)
Organism: Isoalcanivorax pacificus
3 reactions and 4 genes.

reaction | equation | compartment | EC | gene rule | PMID
4-Guanidinobutanal:NAD+ 1-oxidoreductase | H2O + NAD + 4-Guanidinobutanal ⇌ 2 H+ + NADH + 4-Guanidinobutanoate | cytosol | 1.2.1.54 | NZ_CP004387_1_1556292_1557737 or NZ_CP004387_1_1605592_1607118 or NZ_CP004387_1_773321_771885 | -
4-Guanidinobutanoate amidinohydrolase | H2O + 4-Guanidinobutanoate → Urea + GABA | cytosol | 3.5.3.7 | - | -
L-arginine:pyruvate aminotransferase | Pyruvate + L-Arginine ⇌ L-Alanine + 2-Oxo-5-guanidinopentanoate | cytosol | 2.6.1.84 | NZ_CP004387_1_2312459_2313628 | -

Genes: NZ_CP004387_1_1556292_1557737, NZ_CP004387_1_1605592_1607118, NZ_CP004387_1_773321_771885, NZ_CP004387_1_2312459_2313628